# Nucleotide metabolism - Anoxybacillus dikiliensis
KEGG pathway anox01232
Organism: Anoxybacillus dikiliensis (Prokaryotes > Bacteria > Bacilli > Anoxybacillus)
Projected from a reference pathway through KEGG orthologs, so not all of it need apply to this organism.
Only part of this genome's gene assignments is listed here.
Class: Pathway map

Adenine ribonucleotide biosynthesis, IMP => ADP,ATP (module M00049, complete in this genome)
(1) IMP => N6-(1,2-Dicarboxyethyl)-AMP. Reaction R01135.
(2) N6-(1,2-Dicarboxyethyl)-AMP => AMP. N6-(1,2-Dicarboxyethyl)-AMP <=> Fumarate + AMP (R01083, EC 4.3.2.2). Catalysed by adenylosuccinate lyase: purB (ACPF7I_01365).
(3) AMP <=> ADP. Reaction R00127 or R00333.
(4) ADP <=> ATP. ATP + NDP <=> ADP + Nucleoside triphosphate (R00331, EC 2.7.4.6). Catalysed by nucleoside-diphosphate kinase: ndk (ACPF7I_08745).

Deoxyribonucleotide biosynthesis, ADP/GDP/CDP/UDP => dATP/dGTP/dCTP/dUTP (module M00053, partly present)
(1) ADP => dADP. Reaction R02017.
(2) dADP <=> dATP. ATP + dADP <=> ADP + dATP (R01137, EC 2.7.4.6). Catalysed by nucleoside-diphosphate kinase: ndk.
(3) New starting compound: GDP => dGDP. Reaction R02019.
(4) dGDP <=> dGTP. ATP + dGDP <=> ADP + dGTP (R01857, EC 2.7.4.6). Catalysed by nucleoside-diphosphate kinase: ndk.
(5) New starting compound: CDP => dCDP. Reaction R02024.
(6) dCDP <=> dCTP. ATP + dCDP <=> ADP + dCTP (R02326, EC 2.7.4.6). Catalysed by nucleoside-diphosphate kinase: ndk.
(7) New starting compound: UDP <=> dUDP. Reaction R02018.
(8) dUDP <=> dUTP. ATP + dUDP <=> ADP + dUTP (R02331, EC 2.7.4.6). Catalysed by nucleoside-diphosphate kinase: ndk.

Guanine ribonucleotide biosynthesis, IMP => GDP,GTP (module M00050, partly present)
(1) IMP => Xanthosine 5'-phosphate. Reaction R01130.
(2) Xanthosine 5'-phosphate => GMP. ATP + Xanthosine 5'-phosphate + Ammonia <=> AMP + Diphosphate + GMP (R01230, EC 6.3.5.2). Catalysed by GMP synthase (glutamine-hydrolysing): guaA (ACPF7I_01325). Alternatively: ATP + Xanthosine 5'-phosphate + L-Glutamine + H2O <=> AMP + Diphosphate + GMP + L-Glutamate (R01231, EC 6.3.5.2). Catalysed by GMP synthase (glutamine-hydrolysing): guaA.
(3) GMP <=> GDP. Reaction R00332.
(4) GDP <=> GTP. ATP + GDP <=> ADP + GTP (R00330, EC 2.7.4.6). Catalysed by nucleoside-diphosphate kinase: ndk.

Pyrimidine ribonucleotide biosynthesis, UMP => UDP/UTP,CDP/CTP (module M00052, partly present)
(1) UMP <=> UDP. ATP + UMP <=> ADP + UDP (R00158, EC 2.7.4.22). Catalysed by uridylate kinase: pyrH (ACPF7I_05695).
(2) UDP <=> UTP. ATP + UDP <=> ADP + UTP (R00156, EC 2.7.4.6). Catalysed by nucleoside-diphosphate kinase: ndk.
(3) UTP => CTP. Reaction R00571 or R00573.
(4) CTP <=> CDP. ATP + CDP <=> ADP + CTP (R00570, EC 2.7.4.6). Catalysed by nucleoside-diphosphate kinase: ndk.

Further reactions
  dTDP <=> dTTP. ATP + dTDP <=> ADP + dTTP (R02093, EC 2.7.4.6). Catalysed by nucleoside-diphosphate kinase: ndk.
  Inosine <=> Hypoxanthine. Inosine + Orthophosphate <=> Hypoxanthine + alpha-D-Ribose 1-phosphate (R01863, EC 2.4.2.1). Catalysed by purine-nucleoside phosphorylase: deoD (ACPF7I_07305).
  Guanosine <=> Guanine. Guanosine + Orthophosphate <=> Guanine + alpha-D-Ribose 1-phosphate (R02147, EC 2.4.2.1). Catalysed by purine-nucleoside phosphorylase: deoD.
  Hypoxanthine => IMP. IMP + Diphosphate <=> Hypoxanthine + 5-Phospho-alpha-D-ribose 1-diphosphate (R01132, EC 2.4.2.8). Catalysed by hypoxanthine phosphoribosyltransferase: hpt (ACPF7I_00375).
  Deoxyguanosine <=> Guanine. Deoxyguanosine + Orthophosphate <=> Guanine + 2-Deoxy-D-ribose 1-phosphate (R01969, EC 2.4.2.1). Catalysed by purine-nucleoside phosphorylase: deoD.
  Guanine => GMP. GMP + Diphosphate <=> Guanine + 5-Phospho-alpha-D-ribose 1-diphosphate (R01229, EC 2.4.2.8). Catalysed by hypoxanthine phosphoribosyltransferase: hpt.
  Uracil => UMP. UMP + Diphosphate <=> Uracil + 5-Phospho-alpha-D-ribose 1-diphosphate (R00966, EC 2.4.2.9). Catalysed by uracil phosphoribosyltransferase: upp (ACPF7I_13845); pyrimidine operon attenuation protein / uracil phosphoribosyltransferase: pyrR (ACPF7I_05190).
  Uridine => UMP. ATP + Uridine <=> ADP + UMP (R00964, EC 2.7.1.48). Catalysed by uridine kinase: udk (ACPF7I_10345).
  Uridine => UMP. GTP + Uridine <=> GDP + UMP (R00968, EC 2.7.1.48). Catalysed by uridine kinase: udk.
  Cytidine => CMP. ATP + Cytidine <=> ADP + CMP (R00513, EC 2.7.1.48). Catalysed by uridine kinase: udk.
  Cytidine => CMP. GTP + Cytidine <=> GDP + CMP (R00517, EC 2.7.1.48). Catalysed by uridine kinase: udk.
  Adenosine <=> Adenine. Adenosine + Orthophosphate <=> Adenine + alpha-D-Ribose 1-phosphate (R01561, EC 2.4.2.1). Catalysed by purine-nucleoside phosphorylase: deoD.
  Xanthine => Xanthosine 5'-phosphate. Xanthosine 5'-phosphate + Diphosphate <=> Xanthine + 5-Phospho-alpha-D-ribose 1-diphosphate (R02142, EC 2.4.2.8). Catalysed by hypoxanthine phosphoribosyltransferase: hpt.
  Xanthosine <=> Xanthine. Xanthosine + Orthophosphate <=> Xanthine + alpha-D-Ribose 1-phosphate (R02297, EC 2.4.2.1). Catalysed by purine-nucleoside phosphorylase: deoD.
  dIDP <=> dITP. ATP + dIDP <=> ADP + dITP (R03530, EC 2.7.4.6). Catalysed by nucleoside-diphosphate kinase: ndk.
  Deoxyinosine <=> Hypoxanthine. Deoxyinosine + Orthophosphate <=> Hypoxanthine + 2-Deoxy-D-ribose 1-phosphate (R02748, EC 2.4.2.1). Catalysed by purine-nucleoside phosphorylase: deoD.
  IDP <=> ITP. ATP + IDP <=> ADP + ITP (R00722, EC 2.7.4.6). Catalysed by nucleoside-diphosphate kinase: ndk.
  Deoxyadenosine <=> Adenine. Deoxyadenosine + Orthophosphate <=> Adenine + 2-Deoxy-D-ribose 1-phosphate (R02557, EC 2.4.2.1). Catalysed by purine-nucleoside phosphorylase: deoD.

Modules complete in this genome
  Adenine ribonucleotide biosynthesis, IMP => ADP,ATP (M00049)
